Selenocompound metabolism in Helicobacter pylori oki128
Subsystem of 1382922.3 (emmamglass/Bacterial_Pathogens_GENRE_Database), a genome-scale metabolic model of Helicobacter pylori oki128. It holds 8 reactions and 15 genes.
The model file names no subsystems; reactions are grouped by the subsystem or pathway that their identifiers have in BiGG, VMH, KEGG or MetaCyc, so a group may be only a fragment of its pathway.
Identifiers like ahu:A6A40_03165 are KEGG genes, often of other species, which seem to stand in for this genome's matching genes.

- Selenate + ATP <-> PPi + Adenylylselenate in the cytosol. ATP:selenate adenylyltransferase (EC 2.7.7.4), encoded by ahu:A6A40_03165 or pmob:HG718_01310 or ccoi:YSU_00810 or bra:BRADO1063 or brk:CWS35_01960 or fla:SY85_11130.
- Selenophosphate + L-Seryl-tRNA(Sec) <-> L-Selenocysteinyl-tRNA(Sec) + Phosphate + 2 H+ in the cytosol. Selenocysteine synthase (EC 2.9.1.1), encoded by hpyd:HPOKI128_06420.
- Selenite + 3 NADPH + 4 H+ <-> Selenide + 3 H2O + 3 NADP in the cytosol. Hydrogen selenide:NADP+ oxidoreductase (EC 1.8.1.-, 1.8.1.9), encoded by hpyd:HPOKI128_03965 or hpyd:HPOKI128_05525 or tsh:Tsac_0928 or mhad:B586_16720.
- Selenocysteine + AH2 <-> L-Alanine + Selenide + A in the cytosol. CHLREDRAFT_179884 aminotransferase-like protein [SP:A8JGE3_CHLRE] (EC 4.4.1.16), encoded by hor:Hore_20010.
- Methylselenic acid + 2 NADPH + 3 H+ <-> Methaneselenol + 2 H2O + 2 NADP in the cytosol. methaneselenol:NADP+ oxidoreductase (EC 1.8.1.9), encoded by hpyd:HPOKI128_03965 or hpyd:HPOKI128_05525 or tsh:Tsac_0928 or mhad:B586_16720.
- Selenocystathionine + H2O <-> NH3 + Pyruvate + Selenohomocysteine in the cytosol. Selenocystathionine L-homocysteine-lyase (deaminating) (EC 4.4.1.8), encoded by hpyd:HPOKI128_00615.
- 5-Methyltetrahydropteroyltri-L-glutamate + Selenohomocysteine <-> Tetrahydropteroyltri-L-glutamate + Selenomethionine in the cytosol. 5-methyltetrahydropteroyltri-L-glutamate:L-selenohomocysteine Se-methyltransferase (EC 2.1.1.13, 2.1.1.14), encoded by daa:AKL17_2636.
- ATP + 2 H+ + Selenomethionine + tRNA(Met) <-> Selenomethionyl-tRNA(Met) + PPi + AMP in the cytosol. Selenomethionine:tRNAMet ligase (AMP-forming) (EC 6.1.1.10), encoded by hpyd:HPOKI128_04850.

Genes: ahu:A6A40_03165, pmob:HG718_01310, ccoi:YSU_00810, bra:BRADO1063, brk:CWS35_01960, fla:SY85_11130, hpyd:HPOKI128_06420, hpyd:HPOKI128_03965, hpyd:HPOKI128_05525, tsh:Tsac_0928, mhad:B586_16720, daa:AKL17_2636, hpyd:HPOKI128_04850, hpyd:HPOKI128_00615, hor:Hore_20010